Pathway: Metabolic pathways - Flagellimonas cixiensis (part 1 of 3)
KEGG pathway fcx01100
Organism: Flagellimonas cixiensis (Prokaryotes > Bacteria > Bacteroidota > Flagellimonas)
Genes are placed on KEGG's reference pathway by orthology. The organism may not use every step.
Only part of this genome's gene assignments is listed here.
Class: Pathway map

Fatty acid biosynthesis, elongation (module M00083, complete in this genome)
1. Acetyl-[acyl-carrier protein] + Malonyl-[acyl-carrier protein] <=> Acetoacetyl-[acp]. Acetyl-[acyl-carrier protein] + Malonyl-[acyl-carrier protein] <=> Acetoacetyl-[acp] + CO2 + Acyl-carrier protein (R04355, EC 2.3.1.179). Catalysed by 3-oxoacyl-[acyl-carrier-protein] synthase II: fabF (ABT310_05770).
2. Acetoacetyl-[acp] <=> (3R)-3-Hydroxybutanoyl-[acyl-carrier protein]. (3R)-3-Hydroxybutanoyl-[acyl-carrier protein] + NADP+ <=> Acetoacetyl-[acp] + NADPH + H+ (R04533, EC 1.1.1.100). Catalysed by 3-oxoacyl-[acyl-carrier protein] reductase: fabG (ABT310_13535).
3. (3R)-3-Hydroxybutanoyl-[acyl-carrier protein] <=> But-2-enoyl-[acyl-carrier protein]. (3R)-3-Hydroxybutanoyl-[acyl-carrier protein] <=> But-2-enoyl-[acyl-carrier protein] + H2O (R04428, EC 4.2.1.59). Catalysed by UDP-3-O-[3-hydroxymyristoyl] N-acetylglucosamine deacetylase / 3-hydroxyacyl-[acyl-carrier-protein] dehydratase: ABT310_13510.
4. But-2-enoyl-[acyl-carrier protein] <=> Butyryl-[acp]. Reaction R04429 or R04430.
5. Butyryl-[acp] + Malonyl-[acyl-carrier protein] <=> 3-Oxohexanoyl-[acp]. Butyryl-[acp] + Malonyl-[acyl-carrier protein] <=> 3-Oxohexanoyl-[acp] + CO2 + Acyl-carrier protein (R04952, EC 2.3.1.179). Catalysed by 3-oxoacyl-[acyl-carrier-protein] synthase II: fabF.
6. 3-Oxohexanoyl-[acp] <=> (3R)-3-Hydroxyhexanoyl-[acyl-carrier protein]. (3R)-3-Hydroxyhexanoyl-[acyl-carrier protein] + NADP+ <=> 3-Oxohexanoyl-[acp] + NADPH + H+ (R04953, EC 1.1.1.100). Catalysed by 3-oxoacyl-[acyl-carrier protein] reductase: fabG.
7. (3R)-3-Hydroxyhexanoyl-[acyl-carrier protein] <=> trans-Hex-2-enoyl-[acp]. (3R)-3-Hydroxyhexanoyl-[acyl-carrier protein] <=> trans-Hex-2-enoyl-[acp] + H2O (R04954, EC 4.2.1.59). Catalysed by UDP-3-O-[3-hydroxymyristoyl] N-acetylglucosamine deacetylase / 3-hydroxyacyl-[acyl-carrier-protein] dehydratase: ABT310_13510.
8. trans-Hex-2-enoyl-[acp] <=> Hexanoyl-[acp]. Reaction R04955 or R04956.
9. Hexanoyl-[acp] + Malonyl-[acyl-carrier protein] <=> 3-Oxooctanoyl-[acp]. Hexanoyl-[acp] + Malonyl-[acyl-carrier protein] <=> 3-Oxooctanoyl-[acp] + CO2 + Acyl-carrier protein (R04957, EC 2.3.1.179). Catalysed by 3-oxoacyl-[acyl-carrier-protein] synthase II: fabF.
10. 3-Oxooctanoyl-[acp] <=> (3R)-3-Hydroxyoctanoyl-[acyl-carrier protein]. (3R)-3-Hydroxyoctanoyl-[acyl-carrier protein] + NADP+ <=> 3-Oxooctanoyl-[acp] + NADPH + H+ (R04536, EC 1.1.1.100). Catalysed by 3-oxoacyl-[acyl-carrier protein] reductase: fabG.
11. (3R)-3-Hydroxyoctanoyl-[acyl-carrier protein] <=> trans-Oct-2-enoyl-[acp]. (3R)-3-Hydroxyoctanoyl-[acyl-carrier protein] <=> trans-Oct-2-enoyl-[acp] + H2O (R04537, EC 4.2.1.59). Catalysed by UDP-3-O-[3-hydroxymyristoyl] N-acetylglucosamine deacetylase / 3-hydroxyacyl-[acyl-carrier-protein] dehydratase: ABT310_13510.
12. trans-Oct-2-enoyl-[acp] <=> Octanoyl-[acp]. Reaction R04958 or R04959.
13. Octanoyl-[acp] + Malonyl-[acyl-carrier protein] <=> 3-Oxodecanoyl-[acp]. Octanoyl-[acp] + Malonyl-[acyl-carrier protein] <=> 3-Oxodecanoyl-[acp] + CO2 + Acyl-carrier protein (R04960, EC 2.3.1.179). Catalysed by 3-oxoacyl-[acyl-carrier-protein] synthase II: fabF.
14. 3-Oxodecanoyl-[acp] <=> (3R)-3-Hydroxydecanoyl-[acyl-carrier protein]. (3R)-3-Hydroxydecanoyl-[acyl-carrier protein] + NADP+ <=> 3-Oxodecanoyl-[acp] + NADPH (R04534, EC 1.1.1.100). Catalysed by 3-oxoacyl-[acyl-carrier protein] reductase: fabG.
15. (3R)-3-Hydroxydecanoyl-[acyl-carrier protein] <=> trans-Dec-2-enoyl-[acp]. (3R)-3-Hydroxydecanoyl-[acyl-carrier protein] <=> trans-Dec-2-enoyl-[acp] + H2O (R04535, EC 4.2.1.59). Catalysed by UDP-3-O-[3-hydroxymyristoyl] N-acetylglucosamine deacetylase / 3-hydroxyacyl-[acyl-carrier-protein] dehydratase: ABT310_13510.
16. trans-Dec-2-enoyl-[acp] <=> Decanoyl-[acp]. Reaction R04961 or R04962.
17. Decanoyl-[acp] + Malonyl-[acyl-carrier protein] <=> 3-Oxododecanoyl-[acp]. Decanoyl-[acp] + Malonyl-[acyl-carrier protein] <=> 3-Oxododecanoyl-[acp] + CO2 + Acyl-carrier protein (R04963, EC 2.3.1.179). Catalysed by 3-oxoacyl-[acyl-carrier-protein] synthase II: fabF.
18. 3-Oxododecanoyl-[acp] <=> (3R)-3-Hydroxydodecanoyl-[acyl-carrier protein]. (3R)-3-Hydroxydodecanoyl-[acyl-carrier protein] + NADP+ <=> 3-Oxododecanoyl-[acp] + NADPH + H+ (R04964, EC 1.1.1.100). Catalysed by 3-oxoacyl-[acyl-carrier protein] reductase: fabG.
19. (3R)-3-Hydroxydodecanoyl-[acyl-carrier protein] <=> trans-Dodec-2-enoyl-[acp]. (3R)-3-Hydroxydodecanoyl-[acyl-carrier protein] <=> trans-Dodec-2-enoyl-[acp] + H2O (R04965, EC 4.2.1.59). Catalysed by UDP-3-O-[3-hydroxymyristoyl] N-acetylglucosamine deacetylase / 3-hydroxyacyl-[acyl-carrier-protein] dehydratase: ABT310_13510.
20. trans-Dodec-2-enoyl-[acp] <=> Dodecanoyl-[acyl-carrier protein]. Reaction R04724 or R04725.
21. Dodecanoyl-[acyl-carrier protein] + Malonyl-[acyl-carrier protein] <=> 3-Oxotetradecanoyl-[acp]. Dodecanoyl-[acyl-carrier protein] + Malonyl-[acyl-carrier protein] <=> 3-Oxotetradecanoyl-[acp] + CO2 + Acyl-carrier protein (R04726, EC 2.3.1.179). Catalysed by 3-oxoacyl-[acyl-carrier-protein] synthase II: fabF.
22. 3-Oxotetradecanoyl-[acp] <=> (3R)-3-Hydroxytetradecanoyl-[acyl-carrier protein]. (3R)-3-Hydroxytetradecanoyl-[acyl-carrier protein] + NADP+ <=> 3-Oxotetradecanoyl-[acp] + NADPH + H+ (R04566, EC 1.1.1.100). Catalysed by 3-oxoacyl-[acyl-carrier protein] reductase: fabG.
23. (3R)-3-Hydroxytetradecanoyl-[acyl-carrier protein] <=> trans-Tetradec-2-enoyl-[acp]. (3R)-3-Hydroxytetradecanoyl-[acyl-carrier protein] <=> trans-Tetradec-2-enoyl-[acp] + H2O (R04568, EC 4.2.1.59). Catalysed by UDP-3-O-[3-hydroxymyristoyl] N-acetylglucosamine deacetylase / 3-hydroxyacyl-[acyl-carrier-protein] dehydratase: ABT310_13510.
24. trans-Tetradec-2-enoyl-[acp] <=> Tetradecanoyl-[acp]. Reaction R04966 or R04967.
25. Tetradecanoyl-[acp] + Malonyl-[acyl-carrier protein] <=> 3-Oxohexadecanoyl-[acp]. Tetradecanoyl-[acp] + Malonyl-[acyl-carrier protein] <=> 3-Oxohexadecanoyl-[acp] + CO2 + Acyl-carrier protein (R04968, EC 2.3.1.179). Catalysed by 3-oxoacyl-[acyl-carrier-protein] synthase II: fabF.
26. 3-Oxohexadecanoyl-[acp] <=> (3R)-3-Hydroxypalmitoyl-[acyl-carrier protein]. (3R)-3-Hydroxypalmitoyl-[acyl-carrier protein] + NADP+ <=> 3-Oxohexadecanoyl-[acp] + NADPH + H+ (R04543, EC 1.1.1.100). Catalysed by 3-oxoacyl-[acyl-carrier protein] reductase: fabG.
27. (3R)-3-Hydroxypalmitoyl-[acyl-carrier protein] <=> trans-Hexadec-2-enoyl-[acp]. (3R)-3-Hydroxypalmitoyl-[acyl-carrier protein] <=> trans-Hexadec-2-enoyl-[acp] + H2O (R04544, EC 4.2.1.59). Catalysed by UDP-3-O-[3-hydroxymyristoyl] N-acetylglucosamine deacetylase / 3-hydroxyacyl-[acyl-carrier-protein] dehydratase: ABT310_13510.
28. trans-Hexadec-2-enoyl-[acp] <=> Hexadecanoyl-[acp]. Reaction R04969 or R04970.

Valine/isoleucine biosynthesis, pyruvate => valine / 2-oxobutanoate => isoleucine (module M00019, complete in this genome)
1. Pyruvate <=> (S)-2-Acetolactate. (S)-2-Acetolactate + CO2 <=> 2 Pyruvate (R00226, EC 2.2.1.6). Catalysed by acetolactate synthase I/III small subunit: ilvN (ABT310_14365).
2. (S)-2-Acetolactate <=> 3-Hydroxy-3-methyl-2-oxobutanoic acid (R05071, EC 1.1.1.86). Catalysed by ketol-acid reductoisomerase: ilvC (ABT310_14360).
3. 3-Hydroxy-3-methyl-2-oxobutanoic acid => (R)-2,3-Dihydroxy-3-methylbutanoate. (R)-2,3-Dihydroxy-3-methylbutanoate + NADP+ <=> 3-Hydroxy-3-methyl-2-oxobutanoic acid + NADPH + H+ (R04440, EC 1.1.1.86). Catalysed by ketol-acid reductoisomerase: ilvC.
Alternative to steps 2-3: (S)-2-Acetolactate => (R)-2,3-Dihydroxy-3-methylbutanoate. (R)-2,3-Dihydroxy-3-methylbutanoate + NADP+ <=> (S)-2-Acetolactate + NADPH + H+ (R04439, EC 1.1.1.86). Catalysed by ketol-acid reductoisomerase: ilvC.
4. (R)-2,3-Dihydroxy-3-methylbutanoate <=> 3-Methyl-2-oxobutanoic acid. (R)-2,3-Dihydroxy-3-methylbutanoate <=> 3-Methyl-2-oxobutanoic acid + H2O (R04441, EC 4.2.1.9). Catalysed by dihydroxy-acid dehydratase: ilvD (ABT310_14380).
5. 3-Methyl-2-oxobutanoic acid <=> L-Valine. Reaction R01214.
6. New starting compound: 2-Oxobutanoate <=> (S)-2-Aceto-2-hydroxybutanoate. Pyruvate + 2-Oxobutanoate <=> (S)-2-Aceto-2-hydroxybutanoate + CO2 (R08648, EC 2.2.1.6). Catalysed by acetolactate synthase I/III small subunit: ilvN.
7. (S)-2-Aceto-2-hydroxybutanoate <=> (R)-3-Hydroxy-3-methyl-2-oxopentanoate (R05069, EC 1.1.1.86). Catalysed by ketol-acid reductoisomerase: ilvC.
8. (R)-3-Hydroxy-3-methyl-2-oxopentanoate => (R)-2,3-Dihydroxy-3-methylpentanoate. (R)-2,3-Dihydroxy-3-methylpentanoate + NADP+ <=> (R)-3-Hydroxy-3-methyl-2-oxopentanoate + NADPH + H+ (R05068, EC 1.1.1.86). Catalysed by ketol-acid reductoisomerase: ilvC.
9. (R)-2,3-Dihydroxy-3-methylpentanoate <=> (S)-3-Methyl-2-oxopentanoic acid. (R)-2,3-Dihydroxy-3-methylpentanoate <=> (S)-3-Methyl-2-oxopentanoic acid + H2O (R05070, EC 4.2.1.9). Catalysed by dihydroxy-acid dehydratase: ilvD.
10. (S)-3-Methyl-2-oxopentanoic acid <=> L-Isoleucine. Reaction R02199.

Heme biosynthesis, plants and bacteria, glutamate => heme (module M00121, complete in this genome)
1. L-Glutamate <=> L-Glutamyl-tRNA(Glu). tRNA(Glu) + L-Glutamate + ATP <=> L-Glutamyl-tRNA(Glu) + Diphosphate + AMP (R05578, EC 6.1.1.17). Catalysed by glutamyl-tRNA synthetase: gltX (ABT310_06280).
2. L-Glutamyl-tRNA(Glu) <=> (S)-4-Amino-5-oxopentanoate. L-Glutamyl-tRNA(Glu) + NADPH + H+ <=> (S)-4-Amino-5-oxopentanoate + tRNA(Glu) + NADP+ (R04109, EC 1.2.1.70). Catalysed by glutamyl-tRNA reductase: hemA (ABT310_06945).
3. (S)-4-Amino-5-oxopentanoate <=> 5-Aminolevulinate. 5-Aminolevulinate <=> (S)-4-Amino-5-oxopentanoate (R02272, EC 5.4.3.8). Catalysed by glutamate-1-semialdehyde 2,1-aminomutase: hemL (ABT310_03860).
4. 5-Aminolevulinate <=> Porphobilinogen. 2 5-Aminolevulinate <=> Porphobilinogen + 2 H2O (R00036, EC 4.2.1.24). Catalysed by porphobilinogen synthase: hemB (ABT310_06905).
5. Porphobilinogen <=> Hydroxymethylbilane. 4 Porphobilinogen + H2O <=> Hydroxymethylbilane + 4 Ammonia (R00084, EC 2.5.1.61). Catalysed by hydroxymethylbilane synthase: hemC (ABT310_06940).
6. Hydroxymethylbilane <=> Uroporphyrinogen III. Reaction R03165.
7. Uroporphyrinogen III <=> Coproporphyrinogen III. Uroporphyrinogen III <=> Coproporphyrinogen III + 4 CO2 (R03197, EC 4.1.1.37). Catalysed by uroporphyrinogen decarboxylase: hemE (ABT310_06930).
8. Coproporphyrinogen III <=> Protoporphyrinogen IX. Coproporphyrinogen III + Oxygen <=> Protoporphyrinogen IX + 2 CO2 + 2 H2O (R03220, EC 1.3.3.3). Catalysed by coproporphyrinogen III oxidase: hemF (ABT310_06920). Alternatively: Coproporphyrinogen III + 2 S-Adenosyl-L-methionine <=> Protoporphyrinogen IX + 2 CO2 + 2 L-Methionine + 2 5'-Deoxyadenosine (R06895, EC 1.3.98.3). Catalysed by oxygen-independent coproporphyrinogen III oxidase: hemN (ABT310_08375).
9. Protoporphyrinogen IX <=> Protoporphyrin. Reaction R03222 or R09489 or R12605.
10. Protoporphyrin <=> Heme. Protoporphyrin + Fe2+ <=> Heme + 2 H+ (R00310, EC 4.98.1.1). Catalysed by protoporphyrin/coproporphyrin ferrochelatase: hemH (ABT310_06970).

Histidine biosynthesis, PRPP => histidine (module M00026, complete in this genome)
1. 5-Phospho-alpha-D-ribose 1-diphosphate <=> 1-(5-Phospho-D-ribosyl)-ATP. 1-(5-Phospho-D-ribosyl)-ATP + Diphosphate <=> ATP + 5-Phospho-alpha-D-ribose 1-diphosphate (R01071, EC 2.4.2.17). Catalysed by ATP phosphoribosyltransferase: hisG (ABT310_13550).
2. 1-(5-Phospho-D-ribosyl)-ATP <=> Phosphoribosyl-AMP. 1-(5-Phospho-D-ribosyl)-ATP + H2O <=> Phosphoribosyl-AMP + Diphosphate (R04035, EC 3.6.1.31). Catalysed by phosphoribosyl-AMP cyclohydrolase / phosphoribosyl-ATP pyrophosphohydrolase: hisIE (ABT310_13595).
3. Phosphoribosyl-AMP <=> 5-(5-Phospho-D-ribosylaminoformimino)-1-(5-phosphoribosyl)-imidazole-4-carboxamide. Phosphoribosyl-AMP + H2O <=> 5-(5-Phospho-D-ribosylaminoformimino)-1-(5-phosphoribosyl)-imidazole-4-carboxamide (R04037, EC 3.5.4.19). Catalysed by phosphoribosyl-AMP cyclohydrolase / phosphoribosyl-ATP pyrophosphohydrolase: hisIE.
4. 5-(5-Phospho-D-ribosylaminoformimino)-1-(5-phosphoribosyl)-imidazole-4-carboxamide <=> N-(5'-Phospho-D-1'-ribulosylformimino)-5-amino-1-(5''-phospho-D-ribosyl)-4-imidazolecarboxamide. Reaction R04640.
5. N-(5'-Phospho-D-1'-ribulosylformimino)-5-amino-1-(5''-phospho-D-ribosyl)-4-imidazolecarboxamide <=> D-erythro-1-(Imidazol-4-yl)glycerol 3-phosphate. N-(5'-Phospho-D-1'-ribulosylformimino)-5-amino-1-(5''-phospho-D-ribosyl)-4-imidazolecarboxamide + L-Glutamine <=> D-erythro-1-(Imidazol-4-yl)glycerol 3-phosphate + 1-(5'-Phosphoribosyl)-5-amino-4-imidazolecarboxamide + L-Glutamate (R04558, EC 4.3.2.10). Catalysed by imidazole glycerol-phosphate synthase subunit HisF: hisF (ABT310_13590); imidazole glycerol-phosphate synthase subunit HisH: hisH (ABT310_13575).
6. D-erythro-1-(Imidazol-4-yl)glycerol 3-phosphate <=> 3-(Imidazol-4-yl)-2-oxopropyl phosphate. D-erythro-1-(Imidazol-4-yl)glycerol 3-phosphate <=> 3-(Imidazol-4-yl)-2-oxopropyl phosphate + H2O (R03457, EC 4.2.1.19). Catalysed by imidazoleglycerol-phosphate dehydratase / histidinol-phosphatase: hisB (ABT310_13570).
7. 3-(Imidazol-4-yl)-2-oxopropyl phosphate <=> L-Histidinol phosphate. Reaction R03243.
8. L-Histidinol phosphate <=> L-Histidinol. L-Histidinol phosphate + H2O <=> L-Histidinol + Orthophosphate (R03013, EC 3.1.3.15). Catalysed by imidazoleglycerol-phosphate dehydratase / histidinol-phosphatase: hisB.
9. L-Histidinol <=> L-Histidinal. L-Histidinol + NAD+ <=> L-Histidinal + NADH + H+ (R03012, EC 1.1.1.23). Catalysed by histidinol dehydrogenase: hisD (ABT310_13560).
10. L-Histidinal <=> L-Histidine. L-Histidinal + H2O + NAD+ <=> L-Histidine + NADH + H+ (R01163, EC 1.1.1.23). Catalysed by histidinol dehydrogenase: hisD.

Glycolysis (Embden-Meyerhof pathway), glucose => pyruvate (module M00001, complete in this genome)
1. alpha-D-Glucose <=> alpha-D-Glucose 6-phosphate. Polyphosphate + alpha-D-Glucose <=> Polyphosphate + alpha-D-Glucose 6-phosphate (R02189, EC 2.7.1.63). Catalysed by polyphosphate glucokinase: ppgK (ABT310_02480).
2. alpha-D-Glucose 6-phosphate <=> D-Fructose 6-phosphate (R13199, EC 5.3.1.9). Catalysed by glucose-6-phosphate isomerase: pgi (ABT310_05370).
3. D-Fructose 6-phosphate <=> D-Fructose 1,6-bisphosphate. ATP + D-Fructose 6-phosphate <=> ADP + D-Fructose 1,6-bisphosphate (R00756, EC 2.7.1.11). Catalysed by 6-phosphofructokinase 1: ABT310_08420.
4. D-Fructose 1,6-bisphosphate <=> Glycerone phosphate + D-Glyceraldehyde 3-phosphate (R01068, EC 4.1.2.13). Catalysed by fructose-bisphosphate aldolase, class II: fbaA (ABT310_09795).
5. Glycerone phosphate <=> D-Glyceraldehyde 3-phosphate. D-Glyceraldehyde 3-phosphate <=> Glycerone phosphate (R01015, EC 5.3.1.1). Catalysed by triosephosphate isomerase (TIM): tpiA (ABT310_02240).
6. D-Glyceraldehyde 3-phosphate <=> 3-Phospho-D-glyceroyl phosphate. Reaction R01061 or R01063.
7. 3-Phospho-D-glyceroyl phosphate <=> 3-Phospho-D-glycerate. ATP + 3-Phospho-D-glycerate <=> ADP + 3-Phospho-D-glyceroyl phosphate (R01512, EC 2.7.2.3). Catalysed by phosphoglycerate kinase: pgk (ABT310_06345).
8. 3-Phospho-D-glycerate <=> 2-Phospho-D-glycerate. 2-Phospho-D-glycerate <=> 3-Phospho-D-glycerate (R01518, EC 5.4.2.12). Catalysed by 2,3-bisphosphoglycerate-independent phosphoglycerate mutase: gpmI (ABT310_09925).
9. 2-Phospho-D-glycerate <=> Phosphoenolpyruvate. 2-Phospho-D-glycerate <=> Phosphoenolpyruvate + H2O (R00658, EC 4.2.1.11). Catalysed by enolase 1/2/3: eno (ABT310_03000).
10. Phosphoenolpyruvate <=> Pyruvate. Reaction R00200.

Gluconeogenesis, oxaloacetate => fructose-6P (module M00003, complete in this genome)
1. Oxaloacetate <=> Phosphoenolpyruvate. ATP + Oxaloacetate <=> ADP + Phosphoenolpyruvate + CO2 (R00341, EC 4.1.1.49). Catalysed by phosphoenolpyruvate carboxykinase (ATP): pckA (ABT310_04870), pckA (ABT310_08415).
2. Phosphoenolpyruvate <=> 2-Phospho-D-glycerate. Reaction R00658 (eno), as in step 9 of module M00001.
3. 2-Phospho-D-glycerate <=> 3-Phospho-D-glycerate. Reaction R01518 (gpmI), as in step 8 of module M00001.
4. 3-Phospho-D-glycerate <=> 3-Phospho-D-glyceroyl phosphate. Reaction R01512 (pgk), as in step 7 of module M00001.
5. 3-Phospho-D-glyceroyl phosphate <=> D-Glyceraldehyde 3-phosphate. Reaction R01061 or R01063.
6. D-Glyceraldehyde 3-phosphate <=> Glycerone phosphate. Reaction R01015 (tpiA), as in step 5 of module M00001.
7. Glycerone phosphate + D-Glyceraldehyde 3-phosphate <=> D-Fructose 1,6-bisphosphate. Reaction R01068 (fbaA), as in step 4 of module M00001.
8. D-Fructose 1,6-bisphosphate <=> D-Fructose 6-phosphate. D-Fructose 1,6-bisphosphate + H2O <=> D-Fructose 6-phosphate + Orthophosphate (R00762, EC 3.1.3.11). Catalysed by fructose-1,6-bisphosphatase I: fbp (ABT310_07815).

Lysine biosynthesis, DAP aminotransferase pathway, aspartate => lysine (module M00527, complete in this genome)
1. L-Aspartate <=> 4-Phospho-L-aspartate. ATP + L-Aspartate <=> ADP + 4-Phospho-L-aspartate (R00480, EC 2.7.2.4). Catalysed by bifunctional aspartokinase / homoserine dehydrogenase 1: thrA (ABT310_09365), thrA (ABT310_11530).
2. 4-Phospho-L-aspartate <=> L-Aspartate 4-semialdehyde. Reaction R02291.
3. L-Aspartate 4-semialdehyde <=> (2S,4S)-4-Hydroxy-2,3,4,5-tetrahydrodipicolinate. L-Aspartate 4-semialdehyde + Pyruvate <=> (2S,4S)-4-Hydroxy-2,3,4,5-tetrahydrodipicolinate + H2O (R10147, EC 4.3.3.7). Catalysed by 4-hydroxy-tetrahydrodipicolinate synthase: dapA (ABT310_15000).
4. (2S,4S)-4-Hydroxy-2,3,4,5-tetrahydrodipicolinate <=> 2,3,4,5-Tetrahydrodipicolinate. 2,3,4,5-Tetrahydrodipicolinate + NAD+ + H2O <=> (2S,4S)-4-Hydroxy-2,3,4,5-tetrahydrodipicolinate + NADH + H+ (R04198, EC 1.17.1.8). Catalysed by 4-hydroxy-tetrahydrodipicolinate reductase: dapB (ABT310_01160). Alternatively: 2,3,4,5-Tetrahydrodipicolinate + NADP+ + H2O <=> (2S,4S)-4-Hydroxy-2,3,4,5-tetrahydrodipicolinate + NADPH + H+ (R04199, EC 1.17.1.8). Catalysed by 4-hydroxy-tetrahydrodipicolinate reductase: dapB.
5. 2,3,4,5-Tetrahydrodipicolinate <=> LL-2,6-Diaminoheptanedioate. Reaction R07613.
6. LL-2,6-Diaminoheptanedioate <=> meso-2,6-Diaminoheptanedioate (R02735, EC 5.1.1.7). Catalysed by diaminopimelate epimerase: dapF (ABT310_00035).
7. meso-2,6-Diaminoheptanedioate <=> L-Lysine. meso-2,6-Diaminoheptanedioate <=> L-Lysine + CO2 (R00451, EC 4.1.1.20). Catalysed by diaminopimelate decarboxylase: lysA (ABT310_01675).

De novo purine biosynthesis, PRPP + glutamine => IMP (module M00048, complete in this genome)
1. 5-Phospho-alpha-D-ribose 1-diphosphate + L-Glutamine <=> 5-Phosphoribosylamine. Reaction R01072.
2. 5-Phosphoribosylamine <=> 5'-Phosphoribosylglycinamide. ATP + 5-Phosphoribosylamine + Glycine <=> ADP + Orthophosphate + 5'-Phosphoribosylglycinamide (R04144, EC 6.3.4.13). Catalysed by phosphoribosylamine---glycine ligase: purD (ABT310_06485).
3. 5'-Phosphoribosylglycinamide <=> 5'-Phosphoribosyl-N-formylglycinamide. Reaction R04325 or R06974.
4. 5'-Phosphoribosyl-N-formylglycinamide <=> 2-(Formamido)-N1-(5'-phosphoribosyl)acetamidine. ATP + 5'-Phosphoribosyl-N-formylglycinamide + L-Glutamine + H2O <=> ADP + Orthophosphate + 2-(Formamido)-N1-(5'-phosphoribosyl)acetamidine + L-Glutamate (R04463, EC 6.3.5.3). Catalysed by phosphoribosylformylglycinamidine synthase: purL (ABT310_00545).
5. 2-(Formamido)-N1-(5'-phosphoribosyl)acetamidine <=> Aminoimidazole ribotide. Reaction R04208.
6. Aminoimidazole ribotide <=> 5-Carboxyamino-1-(5-phospho-D-ribosyl)imidazole. Reaction R07404.
7. 5-Carboxyamino-1-(5-phospho-D-ribosyl)imidazole <=> 1-(5-Phospho-D-ribosyl)-5-amino-4-imidazolecarboxylate. Reaction R07405.
8. 1-(5-Phospho-D-ribosyl)-5-amino-4-imidazolecarboxylate <=> 1-(5'-Phosphoribosyl)-5-amino-4-(N-succinocarboxamide)-imidazole. ATP + 1-(5-Phospho-D-ribosyl)-5-amino-4-imidazolecarboxylate + L-Aspartate <=> ADP + Orthophosphate + 1-(5'-Phosphoribosyl)-5-amino-4-(N-succinocarboxamide)-imidazole (R04591, EC 6.3.2.6). Catalysed by phosphoribosylaminoimidazole-succinocarboxamide synthase: ABT310_12725.
9. 1-(5'-Phosphoribosyl)-5-amino-4-(N-succinocarboxamide)-imidazole <=> 1-(5'-Phosphoribosyl)-5-amino-4-imidazolecarboxamide. 1-(5'-Phosphoribosyl)-5-amino-4-(N-succinocarboxamide)-imidazole <=> Fumarate + 1-(5'-Phosphoribosyl)-5-amino-4-imidazolecarboxamide (R04559, EC 4.3.2.2). Catalysed by adenylosuccinate lyase: purB (ABT310_00245).
10. 1-(5'-Phosphoribosyl)-5-amino-4-imidazolecarboxamide <=> 1-(5'-Phosphoribosyl)-5-formamido-4-imidazolecarboxamide. 10-Formyltetrahydrofolate + 1-(5'-Phosphoribosyl)-5-amino-4-imidazolecarboxamide <=> Tetrahydrofolate + 1-(5'-Phosphoribosyl)-5-formamido-4-imidazolecarboxamide (R04560, EC 2.1.2.3). Catalysed by phosphoribosylaminoimidazolecarboxamide formyltransferase / IMP cyclohydrolase: purH (ABT310_04195).
11. 1-(5'-Phosphoribosyl)-5-formamido-4-imidazolecarboxamide <=> IMP. IMP + H2O <=> 1-(5'-Phosphoribosyl)-5-formamido-4-imidazolecarboxamide (R01127, EC 3.5.4.10). Catalysed by phosphoribosylaminoimidazolecarboxamide formyltransferase / IMP cyclohydrolase: purH.

Citrate cycle, second carbon oxidation, 2-oxoglutarate => oxaloacetate (module M00011, complete in this genome)
1. 2-Oxoglutarate + Enzyme N6-(lipoyl)lysine => [Dihydrolipoyllysine-residue succinyltransferase] S-succinyldihydrolipoyllysine. Reaction R00621 then R03316 or R01700.
2. [Dihydrolipoyllysine-residue succinyltransferase] S-succinyldihydrolipoyllysine => Succinyl-CoA + Enzyme N6-(dihydrolipoyl)lysine. Succinyl-CoA + Enzyme N6-(dihydrolipoyl)lysine <=> CoA + [Dihydrolipoyllysine-residue succinyltransferase] S-succinyldihydrolipoyllysine (R02570, EC 2.3.1.61). Catalysed by 2-oxoglutarate dehydrogenase E2 component (dihydrolipoamide succinyltransferase): odhB (ABT310_08475).
3. Enzyme N6-(dihydrolipoyl)lysine <=> Enzyme N6-(lipoyl)lysine. Enzyme N6-(dihydrolipoyl)lysine + NAD+ <=> Enzyme N6-(lipoyl)lysine + NADH + H+ (R07618, EC 1.8.1.4). Catalysed by dihydrolipoyl dehydrogenase: lpdA (ABT310_11245), lpdA (ABT310_14490).
4. Succinyl-CoA <=> Succinate. ATP + Succinate + CoA <=> ADP + Orthophosphate + Succinyl-CoA (R00405, EC 6.2.1.5). Catalysed by succinyl-CoA synthetase alpha subunit: sucD (ABT310_13530); succinyl-CoA synthetase beta subunit: sucC (ABT310_01665).
5. Succinate <=> Fumarate. Quinone + Succinate <=> Hydroquinone + Fumarate (R02164, EC 1.3.5.1). Catalysed by succinate dehydrogenase iron-sulfur subunit: ABT310_06745.
6. Fumarate <=> (S)-Malate. (S)-Malate <=> Fumarate + H2O (R01082, EC 4.2.1.2). Catalysed by fumarate hydratase, class II: fumC (ABT310_13075).
7. (S)-Malate <=> Oxaloacetate. (S)-Malate + NAD+ <=> Oxaloacetate + NADH + H+ (R00342, EC 1.1.1.37). Catalysed by malate dehydrogenase: mdh (ABT310_02420).

Pentose phosphate pathway, oxidative phase, glucose-6P => ribulose-5P (module M00006, complete in this genome)
1. beta-D-Glucose 6-phosphate <=> D-Glucono-1,5-lactone 6-phosphate. beta-D-Glucose 6-phosphate + NADP+ <=> D-Glucono-1,5-lactone 6-phosphate + NADPH + H+ (R02736, EC 1.1.1.363, 1.1.1.49). Catalysed by glucose-6-phosphate 1-dehydrogenase: zwf (ABT310_00330). Alternatively: beta-D-Glucose 6-phosphate + NAD+ <=> D-Glucono-1,5-lactone 6-phosphate + NADH + H+ (R10907, EC 1.1.1.363). Catalysed by glucose-6-phosphate 1-dehydrogenase: zwf.
2. D-Glucono-1,5-lactone 6-phosphate <=> 6-Phospho-D-gluconate. D-Glucono-1,5-lactone 6-phosphate + H2O <=> 6-Phospho-D-gluconate (R02035, EC 3.1.1.31). Catalysed by 6-phosphogluconolactonase: pgl (ABT310_00325).
3. 6-Phospho-D-gluconate <=> D-Ribulose 5-phosphate. 6-Phospho-D-gluconate + NADP+ <=> D-Ribulose 5-phosphate + CO2 + NADPH + H+ (R01528, EC 1.1.1.44). Catalysed by 6-phosphogluconate dehydrogenase: gndA (ABT310_00335). Alternatively: 6-Phospho-D-gluconate + NAD+ <=> D-Ribulose 5-phosphate + CO2 + NADH + H+ (R10221, EC 1.1.1.343). Catalysed by 6-phosphogluconate dehydrogenase: gndA.

Histidine degradation, histidine => N-formiminoglutamate => glutamate (module M00045, complete in this genome)
1. L-Histidine <=> Urocanate. L-Histidine <=> Urocanate + Ammonia (R01168, EC 4.3.1.3). Catalysed by histidine ammonia-lyase: hutH (ABT310_08160).
2. Urocanate <=> 4-Imidazolone-5-propanoate. Reaction R02914.
3. 4-Imidazolone-5-propanoate <=> N-Formimino-L-glutamate. 4-Imidazolone-5-propanoate + H2O <=> N-Formimino-L-glutamate (R02288, EC 3.5.2.7). Catalysed by imidazolonepropionase: hutI (ABT310_08155).
4. N-Formimino-L-glutamate <=> N-Formyl-L-glutamate. N-Formimino-L-glutamate + H2O <=> N-Formyl-L-glutamate + Ammonia (R02286, EC 3.5.3.13). Catalysed by formimidoylglutamate deiminase: hutF (ABT310_06095).
5. N-Formyl-L-glutamate <=> L-Glutamate. Reaction R00525.
Alternative to steps 4-5: N-Formimino-L-glutamate <=> L-Glutamate. N-Formimino-L-glutamate + H2O <=> L-Glutamate + Formamide (R02285, EC 3.5.3.8). Catalysed by formiminoglutamase: hutG (ABT310_08145).

Glycine cleavage system (module M00621, complete in this genome)
1. Glycine + Lipoylprotein <=> [Protein]-S8-aminomethyldihydrolipoyllysine + CO2 (R03425, EC 1.4.4.2). Catalysed by glycine cleavage system P protein (glycine dehydrogenase): gcvP (ABT310_03370).
2. [Protein]-S8-aminomethyldihydrolipoyllysine + Tetrahydrofolate <=> Dihydrolipoylprotein + 5,10-Methylenetetrahydrofolate + Ammonia (R04125, EC 2.1.2.10). Catalysed by glycine cleavage system T protein (aminomethyltransferase): gcvT (ABT310_11510).
3. Dihydrolipoylprotein <=> Lipoylprotein. Dihydrolipoylprotein + NAD+ <=> Lipoylprotein + NADH + H+ (R03815, EC 1.8.1.4). Catalysed by dihydrolipoyl dehydrogenase: lpdA.
4. From the substrate of step 2: Glycine + Tetrahydrofolate <=> Ammonia + 5,10-Methylenetetrahydrofolate. Glycine + Tetrahydrofolate + NAD+ <=> 5,10-Methylenetetrahydrofolate + Ammonia + CO2 + NADH + H+ (R01221, EC 1.4.1.27). Catalysed by glycine cleavage system P protein (glycine dehydrogenase): gcvP; dihydrolipoyl dehydrogenase: lpdA; glycine cleavage system T protein (aminomethyltransferase): gcvT; glycine cleavage system H protein: gcvH (ABT310_08850).

Lipoic acid biosynthesis, plants and bacteria, octanoyl-ACP => dihydrolipoyl-E2/H (module M00881, complete in this genome)
1. Octanoyl-[acp] <=> [Lipoyl-carrier protein E2]-N6-octanoyl-L-lysine. Octanoyl-[acp] + Lipoyl-carrier protein E2 <=> [Lipoyl-carrier protein E2]-N6-octanoyl-L-lysine + Acyl-carrier protein (R12427, EC 2.3.1.181). Catalysed by lipoyl(octanoyl) transferase: lipB (ABT310_03755).
2. [Lipoyl-carrier protein E2]-N6-octanoyl-L-lysine <=> Enzyme N6-(dihydrolipoyl)lysine. [Lipoyl-carrier protein E2]-N6-octanoyl-L-lysine + [Fe-S] cluster scaffold protein carrying a [4Fe-4S]2+ cluster + 2 S-Adenosyl-L-methionine + 2 Reduced [2Fe-2S] ferredoxin + 8 H+ <=> Enzyme N6-(dihydrolipoyl)lysine + [Fe-S] cluster scaffold protein + 2 Hydrogen sulfide + 4 Fe2+ + 2 L-Methionine + 2 5'-Deoxyadenosine + 2 Oxidized [2Fe-2S] ferredoxin (R12423, EC 2.8.1.8). Catalysed by lipoyl synthase: lipA (ABT310_10090).
3. From the substrate of step 1: Octanoyl-[acp] <=> [Glycine cleavage system H]-N6-octanoyl-L-lysine. Octanoyl-[acp] + Glycine cleavage system H <=> [Glycine cleavage system H]-N6-octanoyl-L-lysine + Acyl-carrier protein (R12428, EC 2.3.1.181). Catalysed by lipoyl(octanoyl) transferase: lipB.
4. [Glycine cleavage system H]-N6-octanoyl-L-lysine <=> Dihydrolipoylprotein. [Glycine cleavage system H]-N6-octanoyl-L-lysine + [Fe-S] cluster scaffold protein carrying a [4Fe-4S]2+ cluster + 2 S-Adenosyl-L-methionine + 2 Reduced [2Fe-2S] ferredoxin + 8 H+ <=> Dihydrolipoylprotein + [Fe-S] cluster scaffold protein + 2 Hydrogen sulfide + 4 Fe2+ + 2 L-Methionine + 2 5'-Deoxyadenosine + 2 Oxidized [2Fe-2S] ferredoxin (R12424, EC 2.8.1.8). Catalysed by lipoyl synthase: lipA.

Pentose phosphate pathway, non-oxidative phase, fructose-6P => ribose-5P (module M00007, complete in this genome)
1. D-Fructose 6-phosphate + D-Glyceraldehyde 3-phosphate <=> D-Erythrose 4-phosphate + D-Xylulose 5-phosphate. Reaction R01067.
2. D-Erythrose 4-phosphate + D-Fructose 6-phosphate <=> Sedoheptulose 7-phosphate + D-Glyceraldehyde 3-phosphate. Sedoheptulose 7-phosphate + D-Glyceraldehyde 3-phosphate <=> D-Erythrose 4-phosphate + D-Fructose 6-phosphate (R08575, EC 2.2.1.2). Catalysed by transaldolase: fsa (ABT310_14790).
3. Sedoheptulose 7-phosphate + D-Glyceraldehyde 3-phosphate <=> D-Ribose 5-phosphate + D-Xylulose 5-phosphate. Reaction R01641.
4. D-Xylulose 5-phosphate <=> D-Ribulose 5-phosphate. D-Ribulose 5-phosphate <=> D-Xylulose 5-phosphate (R01529, EC 5.1.3.1). Catalysed by ribulose-phosphate 3-epimerase: rpe (ABT310_09755).
5. D-Ribulose 5-phosphate <=> D-Ribose 5-phosphate. D-Ribose 5-phosphate <=> D-Ribulose 5-phosphate (R01056, EC 5.3.1.6). Catalysed by ribose 5-phosphate isomerase B: rpiB (ABT310_06205).

Isoleucine biosynthesis, pyruvate => 2-oxobutanoate (module M00535, complete in this genome)
1. Pyruvate <=> (R)-2-Methylmalate. Reaction R07399.
2. (R)-2-Methylmalate <=> 2-Methylmaleate. (R)-2-Methylmalate <=> 2-Methylmaleate + H2O (R03896, EC 4.2.1.35). Catalysed by 3-isopropylmalate/(R)-2-methylmalate dehydratase large subunit: leuC (ABT310_14330); 3-isopropylmalate/(R)-2-methylmalate dehydratase small subunit: leuD (ABT310_14335).
3. 2-Methylmaleate <=> D-erythro-3-Methylmalate. 2-Methylmaleate + H2O <=> D-erythro-3-Methylmalate (R03898, EC 4.2.1.35). Catalysed by 3-isopropylmalate/(R)-2-methylmalate dehydratase large subunit: leuC; 3-isopropylmalate/(R)-2-methylmalate dehydratase small subunit: leuD.
4. D-erythro-3-Methylmalate <=> 2-Oxobutanoate. 2-Oxobutanoate + CO2 + NADH + H+ <=> D-erythro-3-Methylmalate + NAD+ (R00994, EC 1.1.1.85). Catalysed by 3-isopropylmalate dehydrogenase: leuB (ABT310_14345), leuB (ABT310_14755).

Leucine biosynthesis, 2-oxoisovalerate => 2-oxoisocaproate (module M00432, complete in this genome)
1. 3-Methyl-2-oxobutanoic acid + Acetyl-CoA <=> alpha-Isopropylmalate. Reaction R01213.
2. alpha-Isopropylmalate => (2R,3S)-3-Isopropylmalate. alpha-Isopropylmalate <=> 2-Isopropylmaleate + H2O (R03968, EC 4.2.1.33). Catalysed by 3-isopropylmalate/(R)-2-methylmalate dehydratase large subunit: leuC; 3-isopropylmalate/(R)-2-methylmalate dehydratase small subunit: leuD. Then: (2R,3S)-3-Isopropylmalate <=> 2-Isopropylmaleate + H2O (R04001, EC 4.2.1.33). Catalysed by 3-isopropylmalate/(R)-2-methylmalate dehydratase large subunit: leuC; 3-isopropylmalate/(R)-2-methylmalate dehydratase small subunit: leuD.
3. (2R,3S)-3-Isopropylmalate <=> 4-Methyl-2-oxopentanoate. (2R,3S)-3-Isopropylmalate + NAD+ <=> (2S)-2-Isopropyl-3-oxosuccinate + NADH + H+ (R04426, EC 1.1.1.85). Catalysed by 3-isopropylmalate dehydrogenase: leuB. Then: 4-Methyl-2-oxopentanoate + CO2 <=> (2S)-2-Isopropyl-3-oxosuccinate (R01652). Non-enzymatic.

Proline metabolism (module M00972, complete in this genome)
1. L-Ornithine <=> L-Glutamate 5-semialdehyde. L-Ornithine + 2-Oxoglutarate <=> L-Glutamate 5-semialdehyde + L-Glutamate (R00667, EC 2.6.1.13). Catalysed by ornithine--oxo-acid transaminase: rocD (ABT310_11030).
